model_spneumoniaeR6 (BioSystemsUM/biomeneco): Citrate cycle (TCA cycle)
Organism: an organism or community that the file does not name
4 reactions and 4 genes.

reaction | equation | compartment | EC | gene rule | PMID
R02569_C3_in: Acetyl-CoA+EnzymeN6-(dihydrolipoyl)lysine<=>CoA+[Dihydrolipoyllysine-residueacetyltransferase]S-acetyldihydrolipoyllysine | Enzyme N6-(dihydrolipoyl)lysine + Acetyl-CoA <=> CoA + [Dihydrolipoyllysine-residue acetyltransferase] S-acetyldihydrolipoyllysine | inlasmic | 2.3.1.12 | acoC | -
R07618_C3_in: EnzymeN6-(dihydrolipoyl)lysine+NAD+<=>EnzymeN6-(lipoyl)lysine+NADH+H+ | Enzyme N6-(dihydrolipoyl)lysine + NAD+ <=> NADH + H+ + Enzyme N6-(lipoyl)lysine | inlasmic | 1.8.1.4 | acoL | -
R03270_C3_in: 2-(alpha-Hydroxyethyl)thiaminediphosphate+EnzymeN6-(lipoyl)lysine=>[Dihydrolipoyllysine-residueacetyltransferase]S-acetyldihydrolipoyllysine+Thiamindiphosphate | 2-(alpha-Hydroxyethyl)thiamine diphosphate + Enzyme N6-(lipoyl)lysine => Thiamin diphosphate + [Dihydrolipoyllysine-residue acetyltransferase] S-acetyldihydrolipoyllysine | inlasmic | 1.2.4.1 | - | -
R00014_C3_in: Pyruvate+Thiamindiphosphate=>2-(alpha-Hydroxyethyl)thiaminediphosphate+CO2 | Thiamin diphosphate + Pyruvate => 2-(alpha-Hydroxyethyl)thiamine diphosphate + CO2 | inlasmic | 1.2.4.1, 2.2.1.6, 4.1.1.1 | ilvH or ilvB | -